# Cardiolipin Biosynthesis CL(13:0/i-13:0/a-15:0/i-21:0) (SMP0197181)

Organism: Homo sapiens
Category: Metabolite Pathway / Metabolic

## Reactions among these elements
1. Dihydroxyacetone phosphate + NADH => Glycerol 3-phosphate + NAD; enzyme: Glycerol-3-phosphate dehydrogenase [NAD(+)], cytoplasmic (GPD1)

## Proteins
Glycerol-3-phosphate dehydrogenase [NAD(+)], cytoplasmic (GPD1, P21695); 1-Acyl-sn-glycerol-3-phosphate acyltransferase epsilon (AGPAT5, Q9NUQ2); Phosphatidate cytidylyltransferase 2 (CDS2, O95674); CDP-diacylglycerol--glycerol-3-phosphate 3-phosphatidyltransferase, mitochondrial (PGS1, Q32NB8); Phosphatidylglycerophosphatase and protein-tyrosine phosphatase 1 (PTPMT1, Q8WUK0); Cardiolipin synthase (CRLS1, Q9UJA2); Glycerol-3-phosphate acyltransferase

## Genes in the diagram
GPAM

## Metabolites
CDP-DG(a-15:0/i-21:0); Coenzyme A; Cytidine monophosphate; Cytidine triphosphate; Dihydroxyacetone phosphate; Glycerol 3-phosphate; Hydrogen Ion; Isotridecanoyl-CoA; NAD; NADH; PG(16:0/16:0); Phosphate; Pyrophosphate; Tridecanoyl-CoA; Water

## Description
Cardiolipin (CL) is an important component of the inner mitochondrial membrane where it constitutes about 20% of the total lipid composition. It is essential for the optimal function of numerous enzymes that are involved in mitochondrial energy metabolism (Wikipedia). Cardiolipin biosynthesis occurs mainly in the mitochondria, but there also exists an alternative synthesis route for CDP-diacylglycerol that takes place in the endoplasmic reticulum. This second route may supplement this pathway. All membrane-localized enzymes are coloured dark green in the image. First, dihydroxyacetone phosphate (or glycerone phosphate) from glycolysis is used by the cytosolic enzyme glycerol-3-phosphate dehydrogenase [NAD(+)] to synthesize sn-glycerol 3-phosphate. Second, the mitochondrial outer membrane enzyme glycerol-3-phosphate acyltransferase esterifies an acyl-group to the sn-1 position of sn-glycerol 3-phosphate to form 1-acyl-sn-glycerol 3-phosphate (lysophosphatidic acid or LPA). Third, the enzyme 1-acyl-sn-glycerol-3-phosphate acyltransferase converts LPA into phosphatidic acid (PA or 1,2-diacyl-sn-glycerol 3-phosphate) by esterifying an acyl-group to the sn-2 position of the glycerol backbone. PA is then transferred to the inner mitochondrial membrane to continue cardiolipin synthesis. Fourth, magnesium-dependent phosphatidate cytidylyltransferase catalyzes the conversion of PA into CDP-diacylglycerol. Fifth, CDP-diacylglycerol--glycerol-3-phosphate 3-phosphatidyltransferase synthesizes phosphatidylglycerophosphate (PGP). Sixth, phosphatidylglycerophosphatase and protein-tyrosine phosphatase dephosphorylates PGP to form phosphatidylglycerol (PG). Last, cardiolipin synthase catalyzes the synthesis of cardiolipin by transferring a phosphatidyl group from a second CDP-diacylglycerol to PG. It requires a divalent metal cation cofactor.

## References
PMID 16678169, PMID 21173190, PMID 22409430, PMID 18238778, PMID 16460752, PMID 24549054, PMID 7772607, PMID 14702039, PMID 17974005